Purine catabolism in Hafnia alvei FB1
Subsystem of AGORA2 Hafnia alvei FB1, a genome-scale metabolic model of Hafnia alvei FB1, version 2.01. It holds 12 reactions and 20 genes.
Reactions are grouped by the subsystem they have in other AGORA2 strains.

reaction | equation | compartment | EC | gene rule | PMID
5aizc decarboxylase | 5-amino-1-(5-phospho-D-ribosyl)imidazole-4-carboxylate + proton => 5-amino-1-(5-phospho-D-ribosyl)imidazole + Carbon dioxide | cytoplasm | 4.1.1.21 | (AT03_RS06130 and AT03_RS06125) or AT03_RS06125 or AT03_RS06130 | -
Adenosine Deaminase | Adenosine + Water + proton => Inosine + Ammonium | cytoplasm | 3.5.4.4 | AT03_RS19220 or AT03_RS11265 | -
Purine-Nucleoside Phosphorylase (Inosine) | Inosine + hydrogenphosphate <=> Hypoxanthine + alpha-D-Ribose 1-phosphate | cytoplasm | 2.4.2.1, 2.4.2.15 | AT03_RS04230 or AT03_RS12255 or AT03_RS06820 | -
Purine-Nucleoside Phosphorylase (Deoxyinosine) | Deoxyinosine + hydrogenphosphate <=> 2-Deoxy-D-ribose 1-phosphate + Hypoxanthine | cytoplasm | 2.4.2.1, 2.4.2.4 | AT03_RS12255 or AT03_RS04230 or AT03_RS06820 | -
Purine-Nucleoside Phosphorylase (Deoxyadenosine) | 2-deoxyadenosine + hydrogenphosphate <=> 2-Deoxy-D-ribose 1-phosphate + Adenine | cytoplasm | 2.4.2.1 | AT03_RS04230 or AT03_RS12255 or AT03_RS06820 | -
Purine-Nucleoside Phosphorylase (Deoxyguanosine) | Deoxyguanosine + hydrogenphosphate <=> 2-Deoxy-D-ribose 1-phosphate + Guanine | cytoplasm | 2.4.2.1, 2.4.2.4 | AT03_RS04230 or AT03_RS12255 or AT03_RS06820 | -
Guanine Deaminase | Guanine + Water + proton => Ammonium + Xanthine | cytoplasm | 3.5.4.3 | AT03_RS08365 or AT03_RS19905 | -
xanthine phosphoribosyltransferase | 5-Phospho-alpha-D-ribose 1-diphosphate + Xanthine => Diphosphate + Xanthosine 5-phosphate | cytoplasm | 2.4.2.22, 2.4.2.8 | AT03_RS17840 or AT03_RS17180 | -
Xanthine:NAD+ Oxidoreductase | Water + Nicotinamide adenine dinucleotide + Xanthine => proton + Nicotinamide adenine dinucleotide - reduced + Urate | cytoplasm | 1.17.1.4 | (AT03_RS08340 or AT03_RS18435) and (AT03_RS08335 or AT03_RS18445) and AT03_RS18440 | -
Purine-Nucleoside Phosphorylase (Guanosine) | Guanosine + hydrogenphosphate <=> Guanine + alpha-D-Ribose 1-phosphate | cytoplasm | 2.4.2.1, 2.4.2.15 | AT03_RS04230 or AT03_RS12255 or AT03_RS06820 | -
adenosine hydrolase | Adenosine + Water => Adenine + D-ribose | cytoplasm | 3.2.2.8 | AT03_RS06560 or AT03_RS11825 or AT03_RS06565 | -
5-Nucleotidase (IMP) | Water + IMP => Inosine + hydrogenphosphate | cytoplasm | 3.1.3.5, 3.1.3.99 | AT03_RS16375 | -

Genes: AT03_RS06130, AT03_RS06125, AT03_RS19220, AT03_RS11265, AT03_RS06560, AT03_RS11825, AT03_RS06565, AT03_RS08365, AT03_RS19905, AT03_RS16375, AT03_RS04230, AT03_RS12255, AT03_RS06820, AT03_RS17840, AT03_RS17180, AT03_RS08340, AT03_RS18435, AT03_RS08335, AT03_RS18445, AT03_RS18440